Glycine and Serine Metabolism in Escherichia coli str. K-12 substr. MG1655
Subsystem of 1505 (RamanLab/minRerouting), a genome-scale metabolic model of Escherichia coli str. K-12 substr. MG1655. It holds 19 reactions and 21 genes.

1. L-threonine dehydrogenase (THRD), EC 1.1.1.103
   L-Threonine + Nicotinamide adenine dinucleotide → H+ + L-2-Amino-3-oxobutanoate + Nicotinamide adenine dinucleotide - reduced  (cytosol)
   Genes: tdh [b3616] or yiaY [b3589]

2. Glycine C-acetyltransferase (GLYAT), EC 2.3.1.29, 2.3.1.37
   Acetyl-CoA + Glycine ⇌ L-2-Amino-3-oxobutanoate + Coenzyme A  (cytosol)
   Genes: kbl [b3617]

3. Glycerate kinase (GLYCK2), EC 2.7.1.165, 2.7.1.31
   ATP + (R)-Glycerate → D-Glycerate 2-phosphate + H+ + ADP  (cytosol)
   Genes: garK [b3124]

4. (S)-alpha-hydroxyglutarate dehydrogenase (AHGDx), EC 1.1.1.272, 1.1.1.399, 1.1.1.
   Nicotinamide adenine dinucleotide + (S)-2-Hydroxyglutarate ⇌ H+ + 2-Oxoglutarate + Nicotinamide adenine dinucleotide - reduced  (cytosol)
   Genes: serA [b2913]

5. (R)-alpha-hydroxyglutarate dehydrogenase (ARHGDx)
   Nicotinamide adenine dinucleotide + (R)-2-Hydroxyglutarate ⇌ H+ + 2-Oxoglutarate + Nicotinamide adenine dinucleotide - reduced  (cytosol)
   Genes: serA [b2913]

6. Phospho-L-serine phosphatase (periplasmic) (PSP_Lpp), EC 3.1.3.3
   H2O + O-Phospho-L-serine → L-Serine + Phosphate  (periplasm)
   Genes: aphA [b4055] or phoA [b0383]

7. Sarcosine oxidase (SARCOX), EC 1.5.3.1
   O2 + H2O + Sarcosine → Formaldehyde + Glycine + Hydrogen peroxide  (cytosol)
   Genes: solA [b1059]

8. Glycine hydroxymethyltransferase, reversible (GHMT2r), EC 2.1.2.1
   L-Serine + 5,6,7,8-Tetrahydrofolate ⇌ 5,10-Methylenetetrahydrofolate + H2O + Glycine  (cytosol)
   Genes: glyA [b2551]

9. 4-hydroxy-L-threonine aldolase (4HTHRA)
   4-Hydroxy-L-threonine ⇌ Glycine + Glycolaldehyde  (cytosol)
   Genes: ltaE [b0870]

10. N-methyltryptophan oxidase (MTRPOX), EC 1.5.3.2
   O2 + N-Methyltryptophan + H2O → Formaldehyde + L-Tryptophan + Hydrogen peroxide  (cytosol)
   Genes: solA [b1059]

11. Phosphoglycerate dehydrogenase (PGCD), EC 1.1.1.95
   3-Phospho-D-glycerate + Nicotinamide adenine dinucleotide → H+ + Nicotinamide adenine dinucleotide - reduced + 3-Phosphohydroxypyruvate  (cytosol)
   Genes: serA [b2913]

12. Phosphoserine transaminase (PSERT), EC 2.6.1.52
   L-Glutamate + 3-Phosphohydroxypyruvate → 2-Oxoglutarate + O-Phospho-L-serine  (cytosol)
   Genes: serC [b0907]

13. Phosphoserine phosphatase (L-serine) (PSP_L), EC 3.1.3.3
   O-Phospho-L-serine + H2O → L-Serine + Phosphate  (cytosol)
   Genes: serB [b4388]

14. L-serine deaminase (SERD_L), EC 4.3.1.15, 4.3.1.17, 4.3.1.19
   L-Serine → Ammonium + Pyruvate  (cytosol)
   Genes: tdcG [b4471] or sdaA [b1814] or sdaB [b2797] or tnaA [b3708] or tdcB [b3117]

15. L-serine dehydrogenase (LSERDHr), EC 1.1.1.276
   L-Serine + Nicotinamide adenine dinucleotide phosphate ⇌ H+ + 2-Aminomalonate semialdehyde + Nicotinamide adenine dinucleotide phosphate - reduced  (cytosol)
   Genes: ydfG [b1539]

16. D-serine dehydrogenase (DSERDHr)
   Nicotinamide adenine dinucleotide phosphate + D-Serine ⇌ H+ + 2-Aminomalonate semialdehyde + Nicotinamide adenine dinucleotide phosphate - reduced  (cytosol)
   Genes: ydfG [b1539]

17. D-serine deaminase (SERD_D), EC 4.3.1.18
   D-Serine → Ammonium + Pyruvate  (cytosol)
   Genes: dsdA [b2366]

18. S-2-hydroxyglutarate oxidase (SHGO)
   O2 + (S)-2-Hydroxyglutarate → 2-Oxoglutarate + Hydrogen peroxide  (cytosol)
   Genes: lhgD [b2660]

19. 4-Hydroxy-L-threonine kinase (4HTHRK), EC 2.7.1
   ATP + 4-Hydroxy-L-threonine → H+ + ADP + O-Phospho-4-hydroxy-L-threonine  (cytosol)
   Genes: thrB [b0003]